KBase model GCF_000397205.1: Fatty acid elongation
Organism: Pseudomonas protegens CHA0
18 reactions and 20 genes.
The model file names no subsystems; reactions are grouped by the subsystem or pathway that their identifiers have in BiGG, VMH, KEGG or MetaCyc, so a group may be only a fragment of its pathway.

1. (S)-3-Hydroxyhexadecanoyl-CoA:NAD+ oxidoreductase, EC 1.1.1.211, 1.1.1.35
   NAD + (S)-3-Hydroxyhexadecanoyl-CoA <-> NADH + H+ + 3-Oxopalmitoyl-CoA  (cytosol)
   Genes: PFLCHA0_RS09345 and PFLCHA0_RS07340 and PFLCHA0_RS09990 and PFLCHA0_RS28460 and PFLCHA0_RS07580 and PFLCHA0_RS01480

2. myristoyl-CoA:acetylCoA C-myristoyltransferase, EC 2.3.1.155, 2.3.1.16
   Acetyl-CoA + Myristoyl-CoA <-> CoA + 3-Oxopalmitoyl-CoA  (cytosol)
   Genes: PFLCHA0_RS09995 and PFLCHA0_RS14930 and PFLCHA0_RS21995 and PFLCHA0_RS17525 and PFLCHA0_RS03575 and PFLCHA0_RS09340 and PFLCHA0_RS18370 and PFLCHA0_RS07575 and PFLCHA0_RS26200 and PFLCHA0_RS15460 and PFLCHA0_RS11920

3. Hexanoyl-CoA:acetyl-CoA C-acyltransferase, EC 2.3.1.16
   Acetyl-CoA + Hexanoyl-CoA <-> CoA + 3-Oxooctanoyl-CoA  (cytosol)
   Genes: PFLCHA0_RS09995 and PFLCHA0_RS14930 and PFLCHA0_RS17525 and PFLCHA0_RS21995 and PFLCHA0_RS03575 and PFLCHA0_RS09340 and PFLCHA0_RS18370 and PFLCHA0_RS07575 and PFLCHA0_RS26200 and PFLCHA0_RS15460 and PFLCHA0_RS11920

4. (S)-Hydroxyoctanoyl-CoA:NAD+ oxidoreductase, EC 1.1.1.211, 1.1.1.35
   NAD + (S)-Hydroxyoctanoyl-CoA <-> NADH + H+ + 3-Oxooctanoyl-CoA  (cytosol)
   Genes: PFLCHA0_RS09345 and PFLCHA0_RS07340 and PFLCHA0_RS09990 and PFLCHA0_RS28460 and PFLCHA0_RS07580 and PFLCHA0_RS01480

5. (S)-Hydroxydecanoyl-CoA hydro-lyase, EC 4.2.1.17, 4.2.1.74
   (S)-Hydroxydecanoyl-CoA <-> H2O + (2E)-Decenoyl-CoA  (cytosol)
   Genes: PFLCHA0_RS13870 and PFLCHA0_RS15210 and PFLCHA0_RS23850 and PFLCHA0_RS09990 and PFLCHA0_RS07580 and PFLCHA0_RS01480

6. (S)-3-Hydroxydodecanoyl-CoA hydro-lyase, EC 4.2.1.17, 4.2.1.74
   (S)-3-Hydroxydodecanoyl-CoA <-> H2O + (2E)-Dodecenoyl-CoA  (cytosol)
   Genes: PFLCHA0_RS13870 and PFLCHA0_RS09990 and PFLCHA0_RS23850 and PFLCHA0_RS15210 and PFLCHA0_RS07580 and PFLCHA0_RS01480

7. (S)-3-Hydroxytetradecanoyl-CoA:NAD+ oxidoreductase, EC 1.1.1.211, 1.1.1.35
   NAD + (S)-3-Hydroxytetradecanoyl-CoA <-> NADH + H+ + 3-Oxotetradecanoyl-CoA  (cytosol)
   Genes: PFLCHA0_RS09345 and PFLCHA0_RS07340 and PFLCHA0_RS09990 and PFLCHA0_RS28460 and PFLCHA0_RS01480 and PFLCHA0_RS07580

8. Lauroyl-CoA:acetyl-CoA C-acyltransferase, EC 2.3.1.16
   Acetyl-CoA + Lauroyl-CoA <-> CoA + 3-Oxotetradecanoyl-CoA  (cytosol)
   Genes: PFLCHA0_RS09995 and PFLCHA0_RS14930 and PFLCHA0_RS21995 and PFLCHA0_RS17525 and PFLCHA0_RS03575 and PFLCHA0_RS09340 and PFLCHA0_RS18370 and PFLCHA0_RS07575 and PFLCHA0_RS26200 and PFLCHA0_RS15460 and PFLCHA0_RS11920

9. (S)-3-Hydroxyhexadecanoyl-CoA hydro-lyase, EC 4.2.1.17, 4.2.1.74
   (S)-3-Hydroxyhexadecanoyl-CoA <-> H2O + (2E)-Hexadecenoyl-CoA  (cytosol)
   Genes: PFLCHA0_RS13870 and PFLCHA0_RS15210 and PFLCHA0_RS23850 and PFLCHA0_RS09990 and PFLCHA0_RS07580 and PFLCHA0_RS01480

10. (S)-Hydroxydecanoyl-CoA:NAD+ oxidoreductase, EC 1.1.1.211, 1.1.1.35
   NAD + (S)-Hydroxydecanoyl-CoA <-> NADH + H+ + 3-Oxodecanoyl-CoA  (cytosol)
   Genes: PFLCHA0_RS09345 and PFLCHA0_RS07340 and PFLCHA0_RS09990 and PFLCHA0_RS28460 and PFLCHA0_RS01480 and PFLCHA0_RS07580

11. Octanoyl-CoA:acetyl-CoA C-acyltransferase, EC 2.3.1.16
   Acetyl-CoA + Octanoyl-CoA <-> CoA + 3-Oxodecanoyl-CoA  (cytosol)
   Genes: PFLCHA0_RS09995 and PFLCHA0_RS14930 and PFLCHA0_RS17525 and PFLCHA0_RS21995 and PFLCHA0_RS03575 and PFLCHA0_RS09340 and PFLCHA0_RS18370 and PFLCHA0_RS07575 and PFLCHA0_RS26200 and PFLCHA0_RS15460 and PFLCHA0_RS11920

12. (S)-Hydroxyoctanoyl-CoA hydro-lyase, EC 4.2.1.17, 4.2.1.74
   (S)-Hydroxyoctanoyl-CoA <-> H2O + (2E)-Octenoyl-CoA  (cytosol)
   Genes: PFLCHA0_RS13870 and PFLCHA0_RS15210 and PFLCHA0_RS09990 and PFLCHA0_RS23850 and PFLCHA0_RS07580 and PFLCHA0_RS01480

13. Decanoyl-CoA:acetyl-CoA C-acyltransferase, EC 2.3.1.16
   Acetyl-CoA + Decanoyl-CoA <-> CoA + 3-Oxododecanoyl-CoA  (cytosol)
   Genes: PFLCHA0_RS09995 and PFLCHA0_RS14930 and PFLCHA0_RS21995 and PFLCHA0_RS17525 and PFLCHA0_RS03575 and PFLCHA0_RS09340 and PFLCHA0_RS18370 and PFLCHA0_RS07575 and PFLCHA0_RS26200 and PFLCHA0_RS15460 and PFLCHA0_RS11920

14. (S)-3-Hydroxydodecanoyl-CoA:NAD+ oxidoreductase, EC 1.1.1.211, 1.1.1.35
   NAD + (S)-3-Hydroxydodecanoyl-CoA <-> NADH + H+ + 3-Oxododecanoyl-CoA  (cytosol)
   Genes: PFLCHA0_RS09345 and PFLCHA0_RS07340 and PFLCHA0_RS09990 and PFLCHA0_RS28460 and PFLCHA0_RS07580 and PFLCHA0_RS01480

15. (S)-Hydroxyhexanoyl-CoA:NAD+ oxidoreductase, EC 1.1.1.211, 1.1.1.35
   NAD + (S)-Hydroxyhexanoyl-CoA <-> NADH + H+ + 3-Oxohexanoyl-CoA  (cytosol)
   Genes: PFLCHA0_RS09345 and PFLCHA0_RS07340 and PFLCHA0_RS09990 and PFLCHA0_RS28460 and PFLCHA0_RS07580 and PFLCHA0_RS01480

16. butanoyl-CoA:acetyl-CoA C-butanoyltransferase, EC 2.3.1.16, 2.3.1.9
   Acetyl-CoA + Butyryl-CoA <-> CoA + 3-Oxohexanoyl-CoA  (cytosol)
   Genes: (PFLCHA0_RS09995 and PFLCHA0_RS14930 and PFLCHA0_RS17525 and PFLCHA0_RS21995 and PFLCHA0_RS03575 and PFLCHA0_RS09340 and PFLCHA0_RS18370 and PFLCHA0_RS07575 and PFLCHA0_RS26200 and PFLCHA0_RS15460 and PFLCHA0_RS11920) or (PFLCHA0_RS09995 and PFLCHA0_RS14930 and PFLCHA0_RS21995 and PFLCHA0_RS03575 and PFLCHA0_RS09340 and PFLCHA0_RS07575 and PFLCHA0_RS26200 and PFLCHA0_RS15460 and PFLCHA0_RS11920)

17. (S)-3-Hydroxytetradecanoyl-CoA hydro-lyase, EC 4.2.1.17, 4.2.1.74
   (S)-3-Hydroxytetradecanoyl-CoA <-> H2O + (2E)-Tetradecenoyl-CoA  (cytosol)
   Genes: PFLCHA0_RS13870 and PFLCHA0_RS23850 and PFLCHA0_RS09990 and PFLCHA0_RS15210 and PFLCHA0_RS07580 and PFLCHA0_RS01480

18. (S)-Hydroxyhexanoyl-CoA hydro-lyase, EC 4.2.1.-, 4.2.1.17, 4.2.1.74
   (S)-Hydroxyhexanoyl-CoA -> H2O + (2E)-Hexenoyl-CoA  (cytosol)

Genes: PFLCHA0_RS09345, PFLCHA0_RS07340, PFLCHA0_RS09990, PFLCHA0_RS28460, PFLCHA0_RS07580, PFLCHA0_RS01480, PFLCHA0_RS09995, PFLCHA0_RS14930, PFLCHA0_RS17525, PFLCHA0_RS21995, PFLCHA0_RS03575, PFLCHA0_RS09340, PFLCHA0_RS18370, PFLCHA0_RS07575, PFLCHA0_RS26200, PFLCHA0_RS15460, PFLCHA0_RS11920, PFLCHA0_RS13870, PFLCHA0_RS15210, PFLCHA0_RS23850